Path2Models BMID000000141667: Xylene degradation
Organism: Dickeya dadantii (strain Ech586)
4 reactions and 7 genes.
The model assigns no subsystems; reactions are grouped by the KEGG pathway of their KEGG reaction, so a group may be only a fragment of its pathway. Arrows are two-way because the pipeline did not curate directions.

- H(+) + NADH(2-) + acetyl-CoA(4-) ⇌ CoA + acetaldehyde + NAD(+) in the intracellular. acetaldehyde:NAD+ oxidoreductase (CoA-acetylating) (EC 1.2.1.10), encoded by Dd586_2144 or Dd586_3201 or MetaCyc_GHDW_2840_MONOMER or MetaCyc_GHDW_3273_MONOMER. KEGG R00228.
- 2-Hydroxy-5-methyl-cis,cis-muconate ⇌ 5-methyl-2-oxo-3-hexene-1,6-dioate in the intracellular. 2-Hydroxy-5-methyl-cis,cis-muconate 2-Oxo-5-methyl-cis-muconate isomerase (EC 5.3.2.-), encoded by Dd586_1825 or Dd586_1845 or Dd586_4053. KEGG R05389.
- 2-Hydroxy-cis-hex-2,4-dienoate + H2O ⇌ 4-hydroxy-2-oxohexanoate in the intracellular. R05297 (EC 4.2.1.132, 4.2.1.80), no gene assigned. KEGG R05297, R05864.
- pyruvate + propanal ⇌ 4-hydroxy-2-oxohexanoate in the intracellular. R05298 (EC 4.1.3.-, 4.1.3.39), no gene assigned. KEGG R05298.